Cardiolipin Biosynthesis CL(10:0/i-13:0/i-15:0/i-19:0) (PW182624)

Organism: Homo sapiens
Category: Metabolic

Description
Cardiolipin (CL) is an important component of the inner mitochondrial membrane where it constitutes about 20% of the total lipid composition. It is essential for the optimal function of numerous enzymes that are involved in mitochondrial energy metabolism (Wikipedia). Cardiolipin biosynthesis occurs mainly in the mitochondria, but there also exists an alternative synthesis route for CDP-diacylglycerol that takes place in the endoplasmic reticulum. This second route may supplement this pathway. All membrane-localized enzymes are coloured dark green in the image. First, dihydroxyacetone phosphate (or glycerone phosphate) from glycolysis is used by the cytosolic enzyme glycerol-3-phosphate dehydrogenase [NAD(+)] to synthesize sn-glycerol 3-phosphate. Second, the mitochondrial outer membrane enzyme glycerol-3-phosphate acyltransferase esterifies an acyl-group to the sn-1 position of sn-glycerol 3-phosphate to form 1-acyl-sn-glycerol 3-phosphate (lysophosphatidic acid or LPA). Third, the enzyme 1-acyl-sn-glycerol-3-phosphate acyltransferase converts LPA into phosphatidic acid (PA or 1,2-diacyl-sn-glycerol 3-phosphate) by esterifying an acyl-group to the sn-2 position of the glycerol backbone. PA is then transferred to the inner mitochondrial membrane to continue cardiolipin synthesis. Fourth, magnesium-dependent phosphatidate cytidylyltransferase catalyzes the conversion of PA into CDP-diacylglycerol. Fifth, CDP-diacylglycerol--glycerol-3-phosphate 3-phosphatidyltransferase synthesizes phosphatidylglycerophosphate (PGP). Sixth, phosphatidylglycerophosphatase and protein-tyrosine phosphatase dephosphorylates PGP to form phosphatidylglycerol (PG). Last, cardiolipin synthase catalyzes the synthesis of cardiolipin by transferring a phosphatidyl group from a second CDP-diacylglycerol to PG. It requires a divalent metal cation cofactor.

Proteins
Glycerol-3-phosphate dehydrogenase [NAD(+)], cytoplasmic (GPD1, P21695); 1-Acyl-sn-glycerol-3-phosphate acyltransferase epsilon (AGPAT5, Q9NUQ2); Phosphatidate cytidylyltransferase 2 (CDS2, O95674); CDP-diacylglycerol--glycerol-3-phosphate 3-phosphatidyltransferase, mitochondrial (PGS1, Q32NB8); Phosphatidylglycerophosphatase and protein-tyrosine phosphatase 1 (PTPMT1, Q8WUK0); Cardiolipin synthase (CRLS1, Q9UJA2); Glycerol-3-phosphate acyltransferase

Genes in the diagram
GPAM

Metabolites
CDP-DG(i-15:0/i-19:0); Coenzyme A; Cytidine monophosphate; Cytidine triphosphate; Decanoyl-CoA; Dihydroxyacetone phosphate; Glycerol 3-phosphate; Hydrogen Ion; Isotridecanoyl-CoA; LysoPA(10:0/0:0); NAD; NADH; PA(10:0/i-13:0); PG(16:0/16:0); Phosphate; Pyrophosphate; Water

Reactions among these elements
1. Dihydroxyacetone phosphate + NADH => Glycerol 3-phosphate + NAD; catalysed by Glycerol-3-phosphate dehydrogenase [NAD(+)], cytoplasmic (GPD1)
2. Decanoyl-CoA + Glycerol 3-phosphate => Coenzyme A + LysoPA(10:0/0:0); catalysed by Glycerol-3-phosphate acyltransferase (GPAM), glycerol-3-phosphate acyltransferase
3. LysoPA(10:0/0:0) + Isotridecanoyl-CoA => Coenzyme A + PA(10:0/i-13:0); catalysed by 1-Acyl-sn-glycerol-3-phosphate acyltransferase epsilon

References
PMID 16678169, PMID 21173190, PMID 22409430, PMID 18238778, PMID 16460752